Lysine degradation - Stutzerimonas stutzeri RCH2
KEGG pathway psh00310
Organism: Stutzerimonas stutzeri RCH2 (Prokaryotes > Bacteria > other Gammaproteobacteria > Stutzerimonas)
The steps and any description are KEGG's general ones. This genome's genes are matched to them by orthology.
Class: Metabolism > Amino acid metabolism

Lysine degradation, bacteria, L-lysine => glutarate => succinate/acetyl-CoA (module M00957, partly present):
Step 1: L-Lysine => 5-Aminopentanamide. Reaction R00449. No gene is listed for this step.
Step 2: 5-Aminopentanamide => 5-Aminopentanoate. Reaction R02273. No gene is listed for this step.
Step 3: 5-Aminopentanoate <=> 5-Oxopentanoate. 5-Aminopentanoate + 2-Oxoglutarate <=> 5-Oxopentanoate + L-Glutamate (R02274, EC 2.6.1.48). Catalysed by 5-aminovalerate/4-aminobutyrate aminotransferase: Psest_3653.
Step 4: 5-Oxopentanoate <=> Glutarate. 5-Oxopentanoate + NAD+ + H2O <=> Glutarate + NADH + H+ (R02401, EC 1.2.1.20). Catalysed by succinate-semialdehyde dehydrogenase / glutarate-semialdehyde dehydrogenase: Psest_3654, Psest_4237.
Step 5: Glutarate + 2-Oxoglutarate => (S)-2-Hydroxyglutarate + Succinate. Reaction R12216. No gene is listed for this step.
Step 6: (S)-2-Hydroxyglutarate => 2-Oxoglutarate. Reaction R12217. No gene is listed for this step.
Step 7: From the product of step 4: Glutarate => Glutaryl-CoA. Glutarate + Succinyl-CoA <=> Glutaryl-CoA + Succinate (R13035, EC 2.8.3.-). Catalysed by glutaryl-CoA transferase: Psest_3829.
Step 8: Glutaryl-CoA => Crotonoyl-CoA. Glutaryl-CoA + Electron-transferring flavoprotein <=> Crotonoyl-CoA + Reduced electron-transferring flavoprotein + CO2 (R02488, EC 1.3.8.6). Catalysed by glutaryl-CoA dehydrogenase: Psest_3830.
Step 9: Crotonoyl-CoA => (S)-3-Hydroxybutanoyl-CoA. (S)-3-Hydroxybutanoyl-CoA <=> Crotonoyl-CoA + H2O (R03026, EC 4.2.1.17). Catalysed by enoyl-CoA hydratase: Psest_2437; 3-hydroxyacyl-CoA dehydrogenase / enoyl-CoA hydratase / 3-hydroxybutyryl-CoA epimerase / enoyl-CoA isomerase: Psest_2654.
Step 10: (S)-3-Hydroxybutanoyl-CoA <=> Acetoacetyl-CoA. (S)-3-Hydroxybutanoyl-CoA + NAD+ <=> Acetoacetyl-CoA + NADH + H+ (R01975, EC 1.1.1.35). Catalysed by 3-hydroxyacyl-CoA dehydrogenase / enoyl-CoA hydratase / 3-hydroxybutyryl-CoA epimerase / enoyl-CoA isomerase: Psest_2654.
Step 11: Acetoacetyl-CoA => Acetyl-CoA. 2 Acetyl-CoA <=> CoA + Acetoacetyl-CoA (R00238, EC 2.3.1.9). Catalysed by acetyl-CoA C-acetyltransferase: Psest_1076, Psest_2446, Psest_2476.

Further reactions:
  [Dihydrolipoyllysine-residue succinyltransferase] S-glutaryldihydrolipoyllysine => Glutaryl-CoA. Glutaryl-CoA + Enzyme N6-(dihydrolipoyl)lysine <=> CoA + [Dihydrolipoyllysine-residue succinyltransferase] S-glutaryldihydrolipoyllysine (R02571, EC 2.3.1.61). Catalysed by 2-oxoglutarate dehydrogenase E2 component (dihydrolipoamide succinyltransferase): Psest_2493.
  Enzyme N6-(dihydrolipoyl)lysine => Enzyme N6-(lipoyl)lysine. Enzyme N6-(dihydrolipoyl)lysine + NAD+ <=> Enzyme N6-(lipoyl)lysine + NADH + H+ (R07618, EC 1.8.1.4). Catalysed by dihydrolipoyl dehydrogenase: Psest_2492.
  4-Trimethylammoniobutanal => 4-Trimethylammoniobutanoate. 4-Trimethylammoniobutanal + NAD+ + H2O <=> 4-Trimethylammoniobutanoate + NADH + H+ (R03283, EC 1.2.1.3). Catalysed by aldehyde dehydrogenase (NAD+): Psest_0905.
